The Consensus Genome-Scale Metabolic Model of Yeast (cltorrealba/DC_dFBA_Zenteno): Fatty acid ester pathway
Organism: Saccharomyces cerevisiae S288C
35 reactions and 26 genes.

1. alcohol acyltransferase (hexanoyl-CoA), EC 2.3.1.84
   ethanol + hexanoyl-CoA <=> CoA + ethyl hexanoate  (mitochondrion)
   Genes: EHT1 [YBR177C] or EEB1 [YPL095C]
   KEGG R00627
   Note: added for FA ester pathways (PR #190)

2. alcohol acyltransferase (octanoyl-CoA), EC 2.3.1.84
   ethanol + octanoyl-CoA <=> CoA + ethyl octanoate  (mitochondrion)
   Genes: EHT1 [YBR177C] or EEB1 [YPL095C]
   KEGG R00627
   Note: added for FA ester pathways (PR #190)

3. alcohol acyltransferase (butyryl-CoA), EC 2.3.1.84
   ethanol + butanoyl-CoA <=> CoA + ethyl butanoate  (mitochondrion)
   Genes: EHT1 [YBR177C] or EEB1 [YPL095C]
   KEGG R00627
   Note: added for FA ester pathways (PR #190)

4. alcohol acetyltransferase (hexanol), EC 2.3.1.84
   acetyl-CoA + hexanol <=> CoA + hexyl acetate  (mitochondrion)
   Genes: ATF2 [YGR177C] or ATF1 [YOR377W] or EAT1 [YGR015C]
   KEGG R00627
   Note: added for FA ester pathways (PR #190)

5. alcohol acyltransferase (decanoyl-CoA), EC 2.3.1.84
   ethanol + decanoyl-CoA <=> CoA + ethyl decanoate  (mitochondrion)
   Genes: EHT1 [YBR177C] or EEB1 [YPL095C]
   KEGG R00627
   Note: added for FA ester pathways (PR #190)

6. mitochondrial ethanol O-acetyltransferase, EC 2.3.1.268
   acetyl-CoA + ethanol => CoA + ethyl acetate  (mitochondrion)
   Genes: EAT1 [YGR015C]
   KEGG R11957
   Note: added for FA ester pathways (PR #190)

7. pyruvate decarboxylase (aldedyde-forming), EC 4.1.1.1
   2-oxobutanoate + H+ => CO2 + propanal  (cytoplasm)
   Genes: PDC6 [YGR087C] or PDC1 [YLR044C] or PDC5 [YLR134W]
   KEGG R00636
   Note: added for FA ester pathways (PR #190)

8. aldehyde dehydrogenase (1-propanol, NAD), EC 1.1.1.-, 1.1.1.1, 1.1.1.284
   H+ + NADH + propanal => NAD + propanol  (cytoplasm)
   Genes: ADH5 [YBR145W] or SFA1 [YDL168W] or ADH1 [YOL086C]
   KEGG R00754
   Note: added for FA ester pathways (PR #190)

9. alcohol acetyltransferase (propanol), EC 2.3.1.84
   acetyl-CoA + propanol => CoA + propyl acetate  (cytoplasm)
   Genes: ATF2 [YGR177C] or ATF1 [YOR377W] or EAT1 [YGR015C]
   Note: added for FA ester pathways (PR #190)

10. aldehyde dehydrogenase (1-propanol, NADP), EC 1.1.1.-, 1.1.1.2
   H+ + NADPH + propanal => NADP(+) + propanol  (cytoplasm)
   Genes: ADH7 [YCR105W] or YPR1 [YDR368W] or ADH6 [YMR318C]
   Note: added for FA ester pathways (PR #190)

11. aldehyde dehydrogenase, EC 1.2.1.5
   H2O + NAD + propanal <=> H+ + NADH + propionate  (cytoplasm)
   Genes: ALD2 [YMR170C] or ALD3 [YMR169C] or ALD4 [YOR374W]
   Note: added for FA ester pathways (PR #190)

12. aldehyde dehydrogenase (1-propanol, NAD), EC 1.1.1.1
   H+ + NADH + propanal => NAD + propanol  (mitochondrion)
   Genes: ADH4 [YGL256W] or ADH3 [YMR083W]
   Note: added for FA ester pathways (PR #190)

13. 2-oxo acid decarboxylase, EC 4.1.1.1
   4-methylthio-2-oxobutanoate + H+ <=> CO2 + methional  (cytoplasm)
   Genes: ARO9 [YHR137W]
   KEGG R00636
   Note: added for FA ester pathways (PR #190)

14. aldehyde dehydrogenase (methionol, NAD), EC 1.1.1.-, 1.1.1.1, 1.1.1.284
   H+ + NADH + methional => NAD + methionol  (cytoplasm)
   Genes: ADH5 [YBR145W] or SFA1 [YDL168W] or ADH1 [YOL086C]
   KEGG R00754
   Note: added for FA ester pathways (PR #190)

15. alcohol acetyltransferase (methionol), EC 2.3.1.84
   acetyl-CoA + methionol => CoA + methionyl acetate  (cytoplasm)
   Genes: ATF2 [YGR177C] or ATF1 [YOR377W] or EAT1 [YGR015C]
   Note: added for FA ester pathways (PR #190)

16. aldehyde dehydrogenase (methionol, NADP), EC 1.1.1.-, 1.1.1.2
   H+ + NADPH + methional => NADP(+) + methionol  (cytoplasm)
   Genes: ADH7 [YCR105W] or YPR1 [YDR368W] or ADH6 [YMR318C]
   Note: added for FA ester pathways (PR #190)

17. aldehyde dehydrogenase (methionol, NAD), EC 1.1.1.1
   H+ + NADH + methional => NAD + methionol  (mitochondrion)
   Genes: ADH4 [YGL256W] or ADH3 [YMR083W]
   Note: added for FA ester pathways (PR #190)

18. pyruvate decarboxylase (hydroxy-phenyl), EC 4.1.1.1
   3-(4-hydroxyphenyl)pyruvate + H+ => CO2 + (4-hydroxyphenyl)acetaldehyde  (cytoplasm)
   Genes: PDC6 [YGR087C] or PDC1 [YLR044C] or PDC5 [YLR134W]
   Note: added for FA ester pathways (PR #190)

19. aldehyde dehydrogenase (tyrosol, NAD), EC 1.1.1.-, 1.1.1.1, 1.1.1.284
   H+ + NADH + (4-hydroxyphenyl)acetaldehyde => NAD + tyrosol  (cytoplasm)
   Genes: ADH5 [YBR145W] or SFA1 [YDL168W] or ADH1 [YOL086C]
   Note: added for FA ester pathways (PR #190)

20. alcohol acetyltransferase (tyrosol), EC 2.3.1.84
   acetyl-CoA + tyrosol => CoA + tyrosyl acetate  (cytoplasm)
   Genes: ATF2 [YGR177C] or ATF1 [YOR377W] or EAT1 [YGR015C]
   Note: added for FA ester pathways (PR #190)

21. aldehyde dehydrogenase (tyrosol, NADP), EC 1.1.1.-, 1.1.1.2
   H+ + NADPH + (4-hydroxyphenyl)acetaldehyde => NADP(+) + tyrosol  (cytoplasm)
   Genes: ADH7 [YCR105W] or YPR1 [YDR368W] or ADH6 [YMR318C]
   Note: added for FA ester pathways (PR #190)

22. aldehyde dehydrogenase (tyrosol, NAD), EC 1.1.1.1
   H+ + NADH + (4-hydroxyphenyl)acetaldehyde => NAD + tyrosol  (mitochondrion)
   Genes: ADH4 [YGL256W] or ADH3 [YMR083W]
   Note: added for FA ester pathways (PR #190)

23. short-chain-fatty-acid-CoA ligase (propionate), EC 6.2.1.3
   ATP + CoA + propionate <=> AMP + diphosphate + propionyl-CoA  (peroxisome)
   Genes: FAA1 [YOR317W] or FAA2 [YER015W] or FAA3 [YIL009W] or FAA4 [YMR246W]
   Note: added for FA ester pathways (PR #190)

24. alcohol acyltransferase (propionyl-CoA), EC 2.3.1.84
   ethanol + propionyl-CoA <=> CoA + ethyl propionate  (mitochondrion)
   Genes: EHT1 [YBR177C] or EEB1 [YPL095C]
   Note: added for FA ester pathways (PR #190)

25. ethyl-(2S)-lactate esterase, c, EC 3.1.-.-
   (S)-lactate + ethanol + H+ <=> H2O + ethyl (2S)-lactate  (cytoplasm)
   Genes: IAH1 [YOR126C]
   Note: Volatile esters and polyphosphate curation (PR #337)

26. ethyl-(2R)-lactate esterase, c, EC 3.1.-.-
   (R)-lactate + ethanol + H+ <=> H2O + ethyl (2R)-lactate  (cytoplasm)
   Genes: IAH1 [YOR126C]
   Note: Volatile esters and polyphosphate curation (PR #337)

27. diethyl-succinate esterase, c, EC 3.1.-.-
   2 ethanol + 2 H+ + succinate <=> 2 H2O + diethyl succinate  (cytoplasm)
   Genes: IAH1 [YOR126C]
   Note: Volatile esters and polyphosphate curation (PR #337)

28. monoethyl-succinate esterase, c, EC 3.1.-.-
   ethanol + H+ + succinate <=> H2O + monoethyl succinate  (cytoplasm)
   Genes: IAH1 [YOR126C]
   Note: Volatile esters and polyphosphate curation (PR #337)

29. ethyl-benzoate esterase, c, EC 3.1.-.-
   ethanol + H+ + Benzoate <=> H2O + ethyl benzoate  (cytoplasm)
   Genes: IAH1 [YOR126C]
   Note: Volatile esters and polyphosphate curation (PR #337)

30. ethyl-pyruvate esterase, c, EC 3.1.-.-
   ethanol + H+ + pyruvate <=> H2O + ethyl pyruvate  (cytoplasm)
   Genes: IAH1 [YOR126C]
   Note: Volatile esters and polyphosphate curation (PR #337)

31. benzyl-acetate esterase, c, EC 3.1.-.-
   acetate + H+ + benzyl alcohol <=> H2O + benzyl acetate  (cytoplasm)
   Genes: IAH1 [YOR126C]
   Note: Volatile esters and polyphosphate curation (PR #337)

32. isobutyraldehyde dehydrogenase, c, EC 1.2.1.3
   H2O + isobutyraldehyde + NAD <=> 2 H+ + NADH + isobutyrate  (cytoplasm)
   Genes: ALD4 [YOR374W] or ALD6 [YPL061W]
   KEGG R00538
   Note: Volatile esters and polyphosphate curation (PR #337)

33. ethyl-isobutyrate esterase, c, EC 3.1.-.-
   ethanol + H+ + isobutyrate <=> H2O + ethyl isobutyrate  (cytoplasm)
   Genes: IAH1 [YOR126C]
   Note: Volatile esters and polyphosphate curation (PR #337)

34. 2-methylbutanal dehydrogenase, c, EC 1.2.1.3
   2-methylbutanal + H2O + NAD <=> 2 H+ + NADH + 2-methylbutyrate  (cytoplasm)
   Genes: ALD4 [YOR374W] or ALD6 [YPL061W]
   KEGG R00538
   Note: Volatile esters and polyphosphate curation (PR #337)

35. ethyl-2-methylbutyrate esterase, c, EC 3.1.-.-
   ethanol + H+ + 2-methylbutyrate <=> H2O + ethyl 2-methylbutyrate  (cytoplasm)
   Genes: IAH1 [YOR126C]
   Note: Volatile esters and polyphosphate curation (PR #337)